TCA cycle VI (Helicobacter) in an organism or community that the file does not name
Subsystem of filtered-Reactions.tbl (DriesClose/Validation-PaRMMoSaHN), a genome-scale metabolic model of an organism or community that the file does not name. It holds 9 reactions and 4 genes.

reaction | equation | compartment | EC | gene rule | PMID
acetyl-CoA:oxaloacetate C-acetyltransferase (thioester-hydrolysing) | H2O + Acetyl-CoA + Oxaloacetate => H+ + CoA + Citrate | cytosol | 2.3.3.3, 2.3.3.16, 2.3.3.1, 4.1.3.7 | BCPNCO_05135 | -
citrate hydroxymutase | Citrate <=> Isocitrate | cytosol | 4.2.1.3, 4.2.1.4 | BCPNCO_05140 | -
isocitrate hydro-lyase (cis-aconitate-forming) | Isocitrate <=> H2O + cis-Aconitate | cytosol | 4.2.1.3, 4.2.1.4 | BCPNCO_05140 | -
citrate hydro-lyase (cis-aconitate-forming) | Citrate <=> H2O + cis-Aconitate | cytosol | 4.2.1.3, 4.2.1.4 | BCPNCO_05140 | -
isocitrate hydro-lyase (cis-aconitate-forming) | D-threo-Isocitric acid <=> H2O + cis-Aconitate | cytosol | 4.2.1.3, 4.2.1.4 | BCPNCO_05140 | -
isocitrate hydro-lyase (cis-aconitate-forming) | D-erythro-Isocitric acid <=> H2O + cis-Aconitate | cytosol | 4.2.1.3, 4.2.1.4 | BCPNCO_05140 | -
citrate hydroxymutase | Citrate <=> D-threo-Isocitric acid | cytosol | 4.2.1.3, 4.2.1.4 | BCPNCO_05140 | -
citrate hydroxymutase | Citrate <=> D-erythro-Isocitric acid | cytosol | 4.2.1.3, 4.2.1.4 | BCPNCO_05140 | -
(S)-malate hydro-lyase (fumarate-forming) | L-Malate <=> H2O + Fumarate | cytosol | 4.2.1.2 | BCPNCO_01520 or BCPNCO_08550 | -